Membrane Lipid Metabolism in Bacillus subtilis subsp. subtilis str. 168
Subsystem of nim1_transposed_filled_constrained (YahyaFarooqi/AntiGEM), a genome-scale metabolic model of Bacillus subtilis subsp. subtilis str. 168. It holds 17 reactions and 10 genes.
The model file names no subsystems; reactions are grouped by the subsystem or pathway that their identifiers have in BiGG, VMH, KEGG or MetaCyc, so a group may be only a fragment of its pathway.

reaction | equation | compartment | EC | gene rule | PMID
ACACT2r: Acetyl-CoA C-acyltransferase (butanoyl-CoA) (r) | Acetyl-CoA + Butanoyl-CoA -> 3-Oxohexanoyl-CoA + Coenzyme A | cytosol | 2.3.1.9, 2.3.1.16 | fadA [BSU32830] | -
HACD2: 3-hydroxyacyl-CoA dehydrogenase (3-oxohexanoyl-CoA) | 3-Oxohexanoyl-CoA + H+ + Nicotinamide adenine dinucleotide - reduced -> (S)-3-Hydroxyhexanoyl-CoA + Nicotinamide adenine dinucleotide | cytosol | 1.1.1.35, 1.1.1.211 | fadN [BSU32840] | -
ECOAH2: 3-hydroxyacyl-CoA dehydratase (3-hydroxyhexanoyl-CoA) | (S)-3-Hydroxyhexanoyl-CoA -> H2O + Trans-Hex-2-enoyl-CoA | cytosol | 4.2.1.17, 4.2.1.74 | fadB [BSU28540] or ldeF [BSU18220] | -
ACACT3r: Acetyl-CoA C-acyltransferase (hexanoyl-CoA) (r) | Acetyl-CoA + Hexanoyl-CoA (n-C6:0CoA) -> 3-Oxooctanoyl-CoA + Coenzyme A | cytosol | 2.3.1.9 | fadA [BSU32830] | -
HACD3: 3-hydroxyacyl-CoA dehydrogenase (3-oxooctanoyl-CoA) | 3-Oxooctanoyl-CoA + H+ + Nicotinamide adenine dinucleotide - reduced -> (S)-3-Hydroxyoctanoyl-CoA + Nicotinamide adenine dinucleotide | cytosol | 1.1.1.35, 1.1.1.211 | fadN [BSU32840] | -
ECOAH3: 3-hydroxyacyl-CoA dehydratase (3-hydroxyoctanoyl-CoA) | (S)-3-Hydroxyoctanoyl-CoA -> H2O + Trans-Oct-2-enoyl-CoA | cytosol | 4.2.1.17, 4.2.1.74 | ldeF [BSU18220] or fadB [BSU28540] | -
ACACT4r: Acetyl-CoA C-acyltransferase (octanoyl-CoA) (r) | Acetyl-CoA + Octanoyl-CoA (n-C8:0CoA) -> 3-Oxodecanoyl-CoA + Coenzyme A | cytosol | 2.3.1.9, 2.3.1.16 | fadA [BSU32830] | -
HACD4: 3-hydroxyacyl-CoA dehydrogenase (3-oxodecanoyl-CoA) | 3-Oxodecanoyl-CoA + H+ + Nicotinamide adenine dinucleotide - reduced -> (S)-3-Hydroxydecanoyl-CoA + Nicotinamide adenine dinucleotide | cytosol | 1.1.1.35, 1.1.1.211 | fadN [BSU32840] | -
ECOAH4: 3-hydroxyacyl-CoA dehydratase (3-hydroxydecanoyl-CoA) | (S)-3-Hydroxydecanoyl-CoA -> Trans-Dec-2-enoyl-CoA + H2O | cytosol | 4.2.1.17, 4.2.1.74 | ldeF [BSU18220] or fadB [BSU28540] | -
ACACT7r: Acetyl-CoA C-acyltransferase (tetradecanoyl-CoA) (r) | Acetyl-CoA + Tetradecanoyl-CoA (n-C14:0CoA) -> 3-Oxohexadecanoyl-CoA + Coenzyme A | cytosol | 2.3.1.9, 2.3.1.16, 2.3.1.155 | fadA [BSU32830] | -
HACD7: 3-hydroxyacyl-CoA dehydrogenase (3-oxohexadecanoyl-CoA) | 3-Oxohexadecanoyl-CoA + H+ + Nicotinamide adenine dinucleotide - reduced -> (S)-3-Hydroxyhexadecanoyl-CoA + Nicotinamide adenine dinucleotide | cytosol | 1.1.1.35, 1.1.1.211 | fadN [BSU32840] | -
ECOAH7: 3-hydroxyacyl-CoA dehydratase (3-hydroxyhexadecanoyl-CoA) | (S)-3-Hydroxyhexadecanoyl-CoA -> H2O + Trans-Hexadec-2-enoyl-CoA | cytosol | 4.2.1.17, 4.2.1.74 | ldeF [BSU18220] or fadB [BSU28540] | -
ACACT1r: Acetyl-CoA C-acetyltransferase | 2 Acetyl-CoA -> Acetoacetyl-CoA + Coenzyme A | cytosol | 2.3.1.9 | mmgA [BSU24170] | -
ACCOAC: Acetyl-CoA carboxylase | Acetyl-CoA + ATP + Bicarbonate -> ADP + H+ + Malonyl CoA + Phosphate | cytosol | 6.4.1.2 | accA [BSU29200] and accD [BSU29210] and accB [BSU24350] and accC [BSU24340] and birA [BSU22440] | -
HACD5: 3-hydroxyacyl-CoA dehydrogenase (3-oxododecanoyl-CoA) | 3-Oxododecanoyl-CoA + H+ + Nicotinamide adenine dinucleotide - reduced -> (S)-3-Hydroxydodecanoyl-CoA + Nicotinamide adenine dinucleotide | cytosol | 1.1.1.35, 1.1.1.211 | fadN [BSU32840] | -
HACD6: 3-hydroxyacyl-CoA dehydrogenase (3-oxotetradecanoyl-CoA) | 3-Oxotetradecanoyl-CoA + H+ + Nicotinamide adenine dinucleotide - reduced -> (S)-3-Hydroxytetradecanoyl-CoA + Nicotinamide adenine dinucleotide | cytosol | 1.1.1.35, 1.1.1.211 | fadN [BSU32840] | -
ECOAH6: 3-hydroxyacyl-CoA dehydratase (3-hydroxytetradecanoyl-CoA) | (S)-3-Hydroxytetradecanoyl-CoA -> H2O + Trans-Tetradec-2-enoyl-CoA | cytosol | 4.2.1.17, 4.2.1.74 | ldeF [BSU18220] or fadB [BSU28540] | -

Genes: fadA, mmgA, accA, accD, accB, accC, birA, fadN, fadB, ldeF